PKT (anicetdji/metabolic-modelling): Glycolysis / Gluconeogenesis
Organism: Escherichia coli str. K-12 substr. MG1655
23 reactions and 36 genes.
The model file names no subsystems; reactions are grouped by the subsystem or pathway that their identifiers have in BiGG, VMH, KEGG or MetaCyc, so a group may be only a fragment of its pathway.

- D-Glycerate 2-phosphate ⇌ H2O + Phosphoenolpyruvate in the cytosol. Enolase (EC 4.2.1.11), encoded by eno [b2779].
- ADP + H+ + Phosphoenolpyruvate → ATP + Pyruvate in the cytosol. Pyruvate kinase (EC 2.7.1.40), encoded by pykA [b1854] or pykF [b1676].
- CoA + NAD+ + Pyruvate → Acetyl-CoA + CO2 + NADH in the cytosol. Pyruvate dehydrogenase (EC 1.2.1, 1.2.1.51, 1.2.4.1), encoded by aceF [b0115] and lpd [b0116] and aceE [b0114].
- ATP + H2O + Pyruvate → AMP + 2 H+ + Phosphoenolpyruvate + Phosphate in the cytosol. Phosphoenolpyruvate synthase (EC 2.7.9.2), encoded by ppsA [b1702].
- D-Glucose 1-phosphate + H2O → D-Glucose + Phosphate in the periplasm. Glucose-1-phosphatase (EC 3.1.3.10), encoded by agp [b1002] or phoA [b0383].
- D-Glycerate 2-phosphate ⇌ 3-Phospho-D-glycerate in the cytosol. Phosphoglycerate mutase (EC 5.4.2.1, 5.4.2.11, 5.4.2.12), encoded by gpmA [b0755] or gpmM [b3612].
- 3-Phospho-D-glycerate + ATP ⇌ 3-Phospho-D-glyceroyl phosphate + ADP in the cytosol. Phosphoglycerate kinase (EC 2.7.2.3), encoded by pgk [b2926].
- Glyceraldehyde 3-phosphate + NAD+ + Phosphate ⇌ 3-Phospho-D-glyceroyl phosphate + H+ + NADH in the cytosol. Glyceraldehyde-3-phosphate dehydrogenase (EC 1.2.1.12, 1.2.1.59), encoded by gapA [b1779].
- D-Fructose 6-phosphate ⇌ Dihydroxyacetone + Glyceraldehyde 3-phosphate in the cytosol. Fructose 6-phosphate aldolase (EC 4.1.2), encoded by fsaA [b0825] or fsaB [b3946].
- D-Fructose 1,6-bisphosphate ⇌ Dihydroxyacetone phosphate + Glyceraldehyde 3-phosphate in the cytosol. Fructose-bisphosphate aldolase (EC 4.1.2.13), encoded by fbaA [b2925] or fbaB [b2097].
- Dihydroxyacetone phosphate ⇌ Glyceraldehyde 3-phosphate in the cytosol. Triose-phosphate isomerase (EC 5.3.1.1), encoded by tpiA [b3919].
- D-Fructose 1,6-bisphosphate + H2O → D-Fructose 6-phosphate + Phosphate in the cytosol. Fructose-bisphosphatase (EC 3.1.3.11), encoded by fbp [b4232] or glpX [b3925] or yggF [b2930] or yidA [b3697].
- ATP + D-Fructose 6-phosphate → ADP + D-Fructose 1,6-bisphosphate + H+ in the cytosol. Phosphofructokinase (EC 2.7.1.11), encoded by pfkA [b3916] or pfkB [b1723]. Closed in the default model.
- D-Glucose 6-phosphate ⇌ D-Fructose 6-phosphate in the cytosol. Glucose-6-phosphate isomerase (EC 5.3.1.9), encoded by pgi [b4025].
- D-Glucose 1-phosphate + H2O → D-Glucose + Phosphate in the cytosol. Glucose-1-phosphatase (EC 3.1.3.10), encoded by hxpA [b2293] or yihX [b3885] or yidA [b3697].
- ATP + D-Glucose → ADP + D-Glucose 6-phosphate + H+ in the cytosol. Hexokinase (D-glucose:ATP) (EC 2.7.1.1, 2.7.1.2), encoded by glk [b2388].
- D-Glucose 6-phosphate + H2O → D-Glucose + Phosphate in the cytosol. Glucose-6-phosphate phosphatase (EC 3.1.3.58, 3.1.3.9), encoded by ybiV [b0822] or yigL [b3826] or hxpA [b2293].
- Glycogen → Branching glycogen in the cytosol. 1,4-alpha-glucan branching enzyme (glycogen -> bglycogen) (EC 2.4.1.18), encoded by glgB [b3432].
- Branching glycogen + Phosphate → D-Glucose 1-phosphate in the cytosol. Glycogen phosphorylase (EC 2.4.1.1), encoded by malP [b3417] or glgP [b3428].
- ATP + D-Glucose 1-phosphate + H+ → ADPglucose + Diphosphate in the cytosol. Glucose-1-phosphate adenylyltransferase (EC 2.7.7.27), encoded by glgC [b3430].
- ADPglucose → ADP + Glycogen + H+ in the cytosol. Glycogen synthase (ADPGlc) (EC 2.4.1.21), encoded by glgA [b3429].
- Glycogen + Phosphate → D-Glucose 1-phosphate in the cytosol. Glycogen phosphorylase, encoded by glgP [b3428] or malP [b3417].
- Branching glycogen → Glycogen in the cytosol. Glycogen debranching enzyme (bglycogen -> glycogen) (EC 2.4.1.18), encoded by glgX [b3431].

Genes: eno, fsaA, fsaB, fbaA, fbaB, fbp, glpX, yggF, yidA, hxpA, yihX, agp, phoA, ybiV, yigL, gapA, glgB, glgP, malP, glgA, glgX, glgC, glk, aceF, lpd, aceE, pfkA, pfkB, pgi, pgk, gpmA, gpmM, ppsA, pykA, pykF, tpiA